# D-Amino acid metabolism - Amycolatopsis sp. cg5
KEGG pathway amyo00470
Organism: Amycolatopsis sp. cg5
The steps and any description are KEGG's general ones. This genome's genes are matched to them by orthology.
Only part of this genome's gene assignments is listed here.
Class: Metabolism > Metabolism of other amino acids

[Reactions]
L-Glutamate <=> D-Glutamate (R00260, EC 5.1.1.3). Catalysed by glutamate racemase: murI (AB5J62_34255).
LL-2,6-Diaminoheptanedioate <=> meso-2,6-Diaminoheptanedioate (R02735, EC 5.1.1.7). Catalysed by diaminopimelate epimerase: dapF (AB5J62_28410).
